A KEGG organism pathway
Organism: Helicobacter pylori Puno135 (Prokaryotes > Bacteria > Campylobacterota > Helicobacter)
The steps and any description are KEGG's general ones. This genome's genes are matched to them by orthology.

Reaction sequence 1
(1) L-Glutamate => L-Glutamyl-tRNA(Glu). tRNA(Glu) + L-Glutamate + ATP <=> L-Glutamyl-tRNA(Glu) + Diphosphate + AMP (R05578, EC 6.1.1.17, 6.1.1.24). Catalysed by glutamyl-tRNA synthetase: gltX (HPPN135_02330); nondiscriminating glutamyl-tRNA synthetase: HPPN135_03175.
(2) L-Glutamyl-tRNA(Glu) => (S)-4-Amino-5-oxopentanoate. L-Glutamyl-tRNA(Glu) + NADPH + H+ <=> (S)-4-Amino-5-oxopentanoate + tRNA(Glu) + NADP+ (R04109, EC 1.2.1.70). Catalysed by glutamyl-tRNA reductase: hemA (HPPN135_01235).
(3) (S)-4-Amino-5-oxopentanoate => 5-Aminolevulinate. 5-Aminolevulinate <=> (S)-4-Amino-5-oxopentanoate (R02272, EC 5.4.3.8). Catalysed by glutamate-1-semialdehyde 2,1-aminomutase: HPPN135_01575.
(4) 5-Aminolevulinate => Porphobilinogen. 2 5-Aminolevulinate <=> Porphobilinogen + 2 H2O (R00036, EC 4.2.1.24). Catalysed by porphobilinogen synthase: HPPN135_00815.
(5) Porphobilinogen => Hydroxymethylbilane. 4 Porphobilinogen + H2O <=> Hydroxymethylbilane + 4 Ammonia (R00084, EC 2.5.1.61). Catalysed by hydroxymethylbilane synthase: hemC (HPPN135_01225).
(6) Hydroxymethylbilane => Uroporphyrinogen III. Hydroxymethylbilane <=> Uroporphyrinogen III + H2O (R03165, EC 4.2.1.75). Catalysed by uroporphyrinogen-III synthase: hemD (HPPN135_06270).
(7) Uroporphyrinogen III => Coproporphyrinogen III. Uroporphyrinogen III <=> Coproporphyrinogen III + 4 CO2 (R03197, EC 4.1.1.37). Catalysed by uroporphyrinogen decarboxylase: hemE (HPPN135_02990).
(8) Coproporphyrinogen III => Protoporphyrinogen IX. Coproporphyrinogen III + 2 S-Adenosyl-L-methionine <=> Protoporphyrinogen IX + 2 CO2 + 2 L-Methionine + 2 5'-Deoxyadenosine (R06895, EC 1.3.98.3). Catalysed by oxygen-independent coproporphyrinogen III oxidase: HPPN135_03285.
(9) Protoporphyrinogen IX => Protoporphyrin. Protoporphyrinogen IX + 3 Acceptor <=> Protoporphyrin + 3 Reduced acceptor (R12605, EC 1.3.99.-). Catalysed by protoporphyrinogen IX oxidase: HPPN135_07515.
(10) Protoporphyrin => Heme. Protoporphyrin + Fe2+ <=> Heme + 2 H+ (R00310, EC 4.98.1.1). Catalysed by protoporphyrin/coproporphyrin ferrochelatase: hemH (HPPN135_05505).

Reaction sequence 2
(1) UMP <=> UDP. ATP + UMP <=> ADP + UDP (R00158, EC 2.7.4.22). Catalysed by uridylate kinase: pyrH (HPPN135_03830).
(2) UDP <=> UTP. ATP + UDP <=> ADP + UTP (R00156, EC 2.7.4.6). Catalysed by nucleoside-diphosphate kinase: ndk (HPPN135_01000).
(3) UTP => CTP. ATP + UTP + Ammonia <=> ADP + Orthophosphate + CTP (R00571, EC 6.3.4.2). Catalysed by CTP synthase: pyrG (HPPN135_01775). Alternatively: ATP + UTP + L-Glutamine + H2O <=> ADP + Orthophosphate + CTP + L-Glutamate (R00573, EC 6.3.4.2). Catalysed by CTP synthase: pyrG.
(4) CTP <=> CDP. ATP + CDP <=> ADP + CTP (R00570, EC 2.7.4.6). Catalysed by nucleoside-diphosphate kinase: ndk.

Reaction sequence 3
(1) Pantothenate => D-4'-Phosphopantothenate. ATP + Pantothenate <=> ADP + D-4'-Phosphopantothenate (R03018, EC 2.7.1.33). Catalysed by type III pantothenate kinase: HPPN135_04260.
(2) D-4'-Phosphopantothenate => (R)-4'-Phosphopantothenoyl-L-cysteine. CTP + D-4'-Phosphopantothenate + L-Cysteine <=> CMP + Diphosphate + (R)-4'-Phosphopantothenoyl-L-cysteine (R04231, EC 6.3.2.5). Catalysed by phosphopantothenoylcysteine decarboxylase / phosphopantothenate---cysteine ligase: HPPN135_04135.
(3) (R)-4'-Phosphopantothenoyl-L-cysteine => Pantetheine 4'-phosphate. (R)-4'-Phosphopantothenoyl-L-cysteine <=> Pantetheine 4'-phosphate + CO2 (R03269, EC 4.1.1.36). Catalysed by phosphopantothenoylcysteine decarboxylase / phosphopantothenate---cysteine ligase: HPPN135_04135.
(4) Pantetheine 4'-phosphate => Dephospho-CoA. ATP + Pantetheine 4'-phosphate <=> Diphosphate + Dephospho-CoA (R03035, EC 2.7.7.3). Catalysed by pantetheine-phosphate adenylyltransferase: coaD (HPPN135_07465).
(5) Dephospho-CoA => CoA. ATP + Dephospho-CoA <=> ADP + CoA (R00130, EC 2.7.1.24). Catalysed by dephospho-CoA kinase: coaE (HPPN135_04090).

Reaction sequence 4
(1) Pimeloyl-[acyl-carrier protein] => 8-Amino-7-oxononanoate. Pimeloyl-[acyl-carrier protein] + L-Alanine <=> 8-Amino-7-oxononanoate + Acyl-carrier protein + CO2 (R10124, EC 2.3.1.47). Catalysed by 8-amino-7-oxononanoate synthase: HPPN135_02960.
(2) New starting compound: Pimeloyl-CoA => 8-Amino-7-oxononanoate. Pimeloyl-CoA + L-Alanine <=> 8-Amino-7-oxononanoate + CoA + CO2 (R03210, EC 2.3.1.47). Catalysed by 8-amino-7-oxononanoate synthase: HPPN135_02960.
(3) 8-Amino-7-oxononanoate => 7,8-Diaminononanoate. S-Adenosyl-L-methionine + 8-Amino-7-oxononanoate <=> S-Adenosyl-4-methylthio-2-oxobutanoate + 7,8-Diaminononanoate (R03231, EC 2.6.1.62). Catalysed by adenosylmethionine---8-amino-7-oxononanoate aminotransferase: HPPN135_04835.
(4) 7,8-Diaminononanoate => Dethiobiotin. ATP + 7,8-Diaminononanoate + CO2 <=> ADP + Orthophosphate + Dethiobiotin (R03182, EC 6.3.3.3). Catalysed by dethiobiotin synthetase: HPPN135_00140.
(5) Dethiobiotin => Biotin. Dethiobiotin + Sulfur donor + 2 S-Adenosyl-L-methionine + 2 e- + 2 H+ <=> Biotin + 2 L-Methionine + 2 5'-Deoxyadenosine (R01078, EC 2.8.1.6). Catalysed by biotin synthase: HPPN135_07100.

Reaction sequence 5
(1) GTP => (8S)-3',8-Cyclo-7,8-dihydroguanosine 5'-triphosphate. GTP + S-Adenosyl-L-methionine + Reduced acceptor <=> (8S)-3',8-Cyclo-7,8-dihydroguanosine 5'-triphosphate + 5'-Deoxyadenosine + L-Methionine + Acceptor (R09394, EC 4.1.99.22). Catalysed by GTP 3',8-cyclase: moaA (HPPN135_03785).
(2) (8S)-3',8-Cyclo-7,8-dihydroguanosine 5'-triphosphate => Precursor Z. (8S)-3',8-Cyclo-7,8-dihydroguanosine 5'-triphosphate + H2O <=> Precursor Z + Diphosphate (R11372, EC 4.6.1.17). Catalysed by cyclic pyranopterin monophosphate synthase: moaC (HPPN135_03930).
(3) Precursor Z => Molybdopterin. Precursor Z + 2 Thiocarboxy-[sulfur-carrier protein] <=> Molybdopterin + 2 Sulfur-carrier protein (R09395, EC 2.8.1.12). Catalysed by molybdopterin synthase catalytic subunit: HPPN135_03940.
(4) Molybdopterin => Adenylated molybdopterin. ATP + Molybdopterin <=> Diphosphate + Adenylated molybdopterin (R09726, EC 2.7.7.75). Catalysed by molybdopterin adenylyltransferase: mogA (HPPN135_03935).
(5) Adenylated molybdopterin => Molybdoenzyme molybdenum cofactor. Adenylated molybdopterin + Molybdate <=> Molybdoenzyme molybdenum cofactor + AMP + H2O (R09735, EC 2.10.1.1). Catalysed by molybdopterin molybdotransferase: HPPN135_00855.

Reaction sequence 6
(1) Chorismate => 3-[(1-Carboxyvinyl)oxy]benzoate. Chorismate <=> 3-[(1-Carboxyvinyl)oxy]benzoate + H2O (R10666, EC 4.2.1.151). Catalysed by chorismate dehydratase: HPPN135_03835.
(2) 3-[(1-Carboxyvinyl)oxy]benzoate => 6-Amino-6-deoxyfutalosine. S-Adenosyl-L-methionine + 3-[(1-Carboxyvinyl)oxy]benzoate + H2O <=> 6-Amino-6-deoxyfutalosine + L-Methionine + HCO3- (R10667, EC 2.5.1.120). Catalysed by aminodeoxyfutalosine synthase: HPPN135_03230.
(3) 6-Amino-6-deoxyfutalosine => Dehypoxanthine futalosine. 6-Amino-6-deoxyfutalosine + H2O <=> Dehypoxanthine futalosine + Adenine (R10668, EC 3.2.2.30). Catalysed by adenosylhomocysteine/aminodeoxyfutalosine nucleosidase: HPPN135_00450.
(4) Dehypoxanthine futalosine => Cyclic dehypoxanthine futalosine. Dehypoxanthine futalosine + S-Adenosyl-L-methionine <=> Cyclic dehypoxanthine futalosine + 5'-Deoxyadenosine + L-Methionine (R08588, EC 1.21.98.1). Catalysed by cyclic dehypoxanthinyl futalosine synthase: HPPN135_03240.
(5) Cyclic dehypoxanthine futalosine => 1,4-Dihydroxy-6-naphthoate. Cyclic dehypoxanthine futalosine <=> 1,4-Dihydroxy-6-naphthoate + Glycerone (R08589, EC 4.1.99.29). Catalysed by 5,8-dihydroxy-2-naphthoate synthase: HPPN135_00765.

Reaction sequence 7
(1) IMP => N6-(1,2-Dicarboxyethyl)-AMP. GTP + IMP + L-Aspartate <=> GDP + Orthophosphate + N6-(1,2-Dicarboxyethyl)-AMP (R01135, EC 6.3.4.4). Catalysed by adenylosuccinate synthase: HPPN135_01320.
(2) N6-(1,2-Dicarboxyethyl)-AMP => AMP. N6-(1,2-Dicarboxyethyl)-AMP <=> Fumarate + AMP (R01083, EC 4.3.2.2). Catalysed by adenylosuccinate lyase: HPPN135_05685.
(3) AMP => ADP. ATP + AMP <=> 2 ADP (R00127, EC 2.7.4.3). Catalysed by adenylate kinase: adk (HPPN135_03050).
(4) ADP => ATP. ATP + NDP <=> ADP + Nucleoside triphosphate (R00331, EC 2.7.4.6). Catalysed by nucleoside-diphosphate kinase: ndk.

Reaction sequence 8 (genes listed for only part of it)
(1) Malonyl-[acyl-carrier protein] => Malonyl-[acp] methyl ester. S-Adenosyl-L-methionine + Malonyl-[acyl-carrier protein] <=> S-Adenosyl-L-homocysteine + Malonyl-[acp] methyl ester (R09543, EC 2.1.1.197). Catalysed by malonyl-CoA O-methyltransferase: HPPN135_06445.
(2) Malonyl-[acp] methyl ester => 3-Ketoglutaryl-[acp] methyl ester. Malonyl-[acp] methyl ester + Malonyl-[acyl-carrier protein] <=> 3-Ketoglutaryl-[acp] methyl ester + CO2 + Acyl-carrier protein (R10115, EC 2.3.1.179). Catalysed by 3-oxoacyl-[acyl-carrier-protein] synthase II: HPPN135_02750.
(3) 3-Ketoglutaryl-[acp] methyl ester => 3-Hydroxyglutaryl-[acp] methyl ester. 3-Ketoglutaryl-[acp] methyl ester + NADPH + H+ <=> 3-Hydroxyglutaryl-[acp] methyl ester + NADP+ (R10116, EC 1.1.1.100). Catalysed by 3-oxoacyl-[acyl-carrier protein] reductase: fabG (HPPN135_02765).
(4) 3-Hydroxyglutaryl-[acp] methyl ester => Enoylglutaryl-[acp] methyl ester. 3-Hydroxyglutaryl-[acp] methyl ester <=> Enoylglutaryl-[acp] methyl ester + H2O (R10117, EC 4.2.1.59). Catalysed by 3-hydroxyacyl-[acyl-carrier-protein] dehydratase: fabZ (HPPN135_07055).
(5) Enoylglutaryl-[acp] methyl ester => Glutaryl-[acp] methyl ester. Enoylglutaryl-[acp] methyl ester + NADPH + H+ <=> Glutaryl-[acp] methyl ester + NADP+ (R10118, EC 1.3.1.10). Catalysed by enoyl-[acyl-carrier protein] reductase I: HPPN135_00985.
(6) Glutaryl-[acp] methyl ester => 3-Ketopimeloyl-[acp] methyl ester. Glutaryl-[acp] methyl ester + Malonyl-[acyl-carrier protein] <=> 3-Ketopimeloyl-[acp] methyl ester + CO2 + Acyl-carrier protein (R10119, EC 2.3.1.179). Catalysed by 3-oxoacyl-[acyl-carrier-protein] synthase II: HPPN135_02750.
(7) 3-Ketopimeloyl-[acp] methyl ester => 3-Hydroxypimeloyl-[acp] methyl ester. 3-Ketopimeloyl-[acp] methyl ester + NADPH + H+ <=> 3-Hydroxypimeloyl-[acp] methyl ester + NADP+ (R10120, EC 1.1.1.100). Catalysed by 3-oxoacyl-[acyl-carrier protein] reductase: fabG.
(8) 3-Hydroxypimeloyl-[acp] methyl ester => Enoylpimeloyl-[acp] methyl ester. 3-Hydroxypimeloyl-[acp] methyl ester <=> Enoylpimeloyl-[acp] methyl ester + H2O (R10121, EC 4.2.1.59). Catalysed by 3-hydroxyacyl-[acyl-carrier-protein] dehydratase: fabZ.
(9) Enoylpimeloyl-[acp] methyl ester => Pimeloyl-[acyl-carrier protein] methyl ester. Enoylpimeloyl-[acp] methyl ester + NADPH + H+ <=> Pimeloyl-[acyl-carrier protein] methyl ester + NADP+ (R10122, EC 1.3.1.10). Catalysed by enoyl-[acyl-carrier protein] reductase I: HPPN135_00985.
(10) Pimeloyl-[acyl-carrier protein] methyl ester => Pimeloyl-[acyl-carrier protein]. Reaction R09725. No gene is listed for this step.

Reaction sequence 9 (genes listed for only part of it)
(1) GTP => 2,5-Diamino-6-(5-phospho-D-ribosylamino)pyrimidin-4(3H)-one. GTP + 4 H2O <=> Formate + 2,5-Diamino-6-(5-phospho-D-ribosylamino)pyrimidin-4(3H)-one + 2 Orthophosphate (R00425, EC 3.5.4.25). Catalysed by GTP cyclohydrolase II: ribA (HPPN135_03950); 3,4-dihydroxy 2-butanone 4-phosphate synthase / GTP cyclohydrolase II: HPPN135_03960.
(2) 2,5-Diamino-6-(5-phospho-D-ribosylamino)pyrimidin-4(3H)-one => 5-Amino-6-(5'-phosphoribosylamino)uracil. 2,5-Diamino-6-(5-phospho-D-ribosylamino)pyrimidin-4(3H)-one + H2O <=> 5-Amino-6-(5'-phosphoribosylamino)uracil + Ammonia (R03459, EC 3.5.4.26). Catalysed by diaminohydroxyphosphoribosylaminopyrimidine deaminase / 5-amino-6-(5-phosphoribosylamino)uracil reductase: HPPN135_07615.
(3) 5-Amino-6-(5'-phosphoribosylamino)uracil => 5-Amino-6-(5'-phospho-D-ribitylamino)uracil. 5-Amino-6-(5'-phospho-D-ribitylamino)uracil + NADP+ <=> 5-Amino-6-(5'-phosphoribosylamino)uracil + NADPH + H+ (R03458, EC 1.1.1.193). Catalysed by diaminohydroxyphosphoribosylaminopyrimidine deaminase / 5-amino-6-(5-phosphoribosylamino)uracil reductase: HPPN135_07615.
(4) 5-Amino-6-(5'-phospho-D-ribitylamino)uracil => 5-Amino-6-(1-D-ribitylamino)uracil. Reaction R07280. No gene is listed for this step.
(5) New starting compound: D-Ribulose 5-phosphate => L-3,4-Dihydroxybutan-2-one 4-phosphate. D-Ribulose 5-phosphate <=> L-3,4-Dihydroxybutan-2-one 4-phosphate + Formate (R07281, EC 4.1.99.12). Catalysed by 3,4-dihydroxy 2-butanone 4-phosphate synthase / GTP cyclohydrolase II: HPPN135_03960.
(6) 5-Amino-6-(1-D-ribitylamino)uracil + L-3,4-Dihydroxybutan-2-one 4-phosphate => 6,7-Dimethyl-8-(D-ribityl)lumazine. 5-Amino-6-(1-D-ribitylamino)uracil + L-3,4-Dihydroxybutan-2-one 4-phosphate <=> 6,7-Dimethyl-8-(D-ribityl)lumazine + 2 H2O + Orthophosphate (R04457, EC 2.5.1.78). Catalysed by 6,7-dimethyl-8-ribityllumazine synthase: ribH (HPPN135_00010).
(7) 6,7-Dimethyl-8-(D-ribityl)lumazine => Riboflavin. 2 6,7-Dimethyl-8-(D-ribityl)lumazine <=> Riboflavin + 5-Amino-6-(1-D-ribitylamino)uracil (R00066, EC 2.5.1.9). Catalysed by riboflavin synthase: HPPN135_08065.
(8) Riboflavin => FMN. ATP + Riboflavin <=> ADP + FMN (R00549, EC 2.7.1.26). Catalysed by riboflavin kinase / FMN adenylyltransferase: HPPN135_01850.
(9) FMN => FAD. ATP + FMN <=> Diphosphate + FAD (R00161, EC 2.7.7.2). Catalysed by riboflavin kinase / FMN adenylyltransferase: HPPN135_01850.

Reaction sequence 10
(1) L-Glutamine => Carbamoyl phosphate. 2 ATP + L-Glutamine + HCO3- + H2O <=> 2 ADP + Orthophosphate + L-Glutamate + Carbamoyl phosphate (R00575, EC 6.3.5.5). Catalysed by carbamoyl-phosphate synthase large subunit: carB (HPPN135_04540); carbamoyl-phosphate synthase small subunit: HPPN135_06345.
(2) Carbamoyl phosphate => N-Carbamoyl-L-aspartate. Carbamoyl phosphate + L-Aspartate <=> Orthophosphate + N-Carbamoyl-L-aspartate (R01397, EC 2.1.3.2). Catalysed by aspartate carbamoyltransferase catalytic subunit: pyrB (HPPN135_01865).
(3) N-Carbamoyl-L-aspartate => (S)-Dihydroorotate. (S)-Dihydroorotate + H2O <=> N-Carbamoyl-L-aspartate (R01993, EC 3.5.2.3). Catalysed by dihydroorotase: HPPN135_01375, HPPN135_02865.
(4) (S)-Dihydroorotate => Orotate. (S)-Dihydroorotate + Quinone <=> Orotate + Hydroquinone (R01868, EC 1.3.5.2). Catalysed by dihydroorotate dehydrogenase: HPPN135_02230.
(5) Orotate + 5-Phospho-alpha-D-ribose 1-diphosphate => Orotidine 5'-phosphate. Orotidine 5'-phosphate + Diphosphate <=> Orotate + 5-Phospho-alpha-D-ribose 1-diphosphate (R01870, EC 2.4.2.10). Catalysed by orotate phosphoribosyltransferase: pyrE (HPPN135_06460).
(6) Orotidine 5'-phosphate => UMP. Orotidine 5'-phosphate <=> UMP + CO2 (R00965, EC 4.1.1.23). Catalysed by orotidine-5'-phosphate decarboxylase: HPPN135_00025.

Reaction sequence 11 (genes listed for only part of it)
(1) L-Aspartate => Iminoaspartate. Reaction R00481 or R07410 or R07407. No gene is listed for this step.
(2) Iminoaspartate => Quinolinate. Quinolinate + 2 H2O + Orthophosphate <=> Iminoaspartate + Glycerone phosphate (R04292, EC 2.5.1.72). Catalysed by quinolinate synthase: HPPN135_06935.
(3) Quinolinate => Nicotinate D-ribonucleotide. Nicotinate D-ribonucleotide + Diphosphate + CO2 <=> Quinolinate + 5-Phospho-alpha-D-ribose 1-diphosphate (R03348, EC 2.4.2.19). Catalysed by nicotinate-nucleotide pyrophosphorylase (carboxylating): HPPN135_06930.
(4) Nicotinate D-ribonucleotide => Deamino-NAD+. ATP + Nicotinate D-ribonucleotide <=> Diphosphate + Deamino-NAD+ (R03005, EC 2.7.7.18). Catalysed by nicotinate-nucleotide adenylyltransferase: HPPN135_06850.
(5) Deamino-NAD+ => NAD+. ATP + Deamino-NAD+ + Ammonia <=> AMP + Diphosphate + NAD+ (R00189, EC 6.3.1.5). Catalysed by NAD+ synthase: HPPN135_01685.

Reaction sequence 12 (genes listed for only part of it)
(1) L-Valine <=> 3-Methyl-2-oxobutanoic acid. L-Valine + 2-Oxoglutarate <=> 3-Methyl-2-oxobutanoic acid + L-Glutamate (R01214, EC 2.6.1.42). Catalysed by branched-chain amino acid aminotransferase: HPPN135_07425.
(2) 3-Methyl-2-oxobutanoic acid => 2-Dehydropantoate. 5,10-Methylenetetrahydrofolate + 3-Methyl-2-oxobutanoic acid + H2O <=> Tetrahydrofolate + 2-Dehydropantoate (R01226, EC 2.1.2.11). Catalysed by 3-methyl-2-oxobutanoate hydroxymethyltransferase: panB (HPPN135_01990).
(3) 2-Dehydropantoate => (R)-Pantoate. Reaction R02472. No gene is listed for this step.
(4) New starting compound: L-Aspartate => beta-Alanine. L-Aspartate <=> beta-Alanine + CO2 (R00489, EC 4.1.1.11). Catalysed by aspartate 1-decarboxylase: HPPN135_00165.
(5) (R)-Pantoate + beta-Alanine => Pantothenate. ATP + (R)-Pantoate + beta-Alanine <=> AMP + Diphosphate + Pantothenate (R02473, EC 6.3.2.1). Catalysed by pantoate--beta-alanine ligase: panC (HPPN135_00030).

Reaction sequence 13 (genes listed for only part of it)
(1) Tetrahydrofolate => 5,10-Methylenetetrahydrofolate. 5,10-Methylenetetrahydrofolate + Glycine + H2O <=> Tetrahydrofolate + L-Serine (R00945, EC 2.1.2.1). Catalysed by glycine hydroxymethyltransferase: HPPN135_00920.
(2) 5,10-Methylenetetrahydrofolate <=> 5,10-Methenyltetrahydrofolate. 5,10-Methylenetetrahydrofolate + NADP+ <=> 5,10-Methenyltetrahydrofolate + NADPH (R01220, EC 1.5.1.5). Catalysed by methylenetetrahydrofolate dehydrogenase (NADP+) / methenyltetrahydrofolate cyclohydrolase: HPPN135_02845.
(3) 5,10-Methenyltetrahydrofolate <=> 10-Formyltetrahydrofolate. 5,10-Methenyltetrahydrofolate + H2O <=> 10-Formyltetrahydrofolate + H+ (R01655, EC 3.5.4.9). Catalysed by methylenetetrahydrofolate dehydrogenase (NADP+) / methenyltetrahydrofolate cyclohydrolase: HPPN135_02845.
(4) 10-Formyltetrahydrofolate => Tetrahydrofolate. Reaction R00943. No gene is listed for this step.

Further reactions
- 4-Amino-2-methyl-5-(phosphooxymethyl)pyrimidine => 4-Amino-5-hydroxymethyl-2-methylpyrimidine diphosphate. ATP + 4-Amino-2-methyl-5-(phosphooxymethyl)pyrimidine <=> ADP + 4-Amino-5-hydroxymethyl-2-methylpyrimidine diphosphate (R04509, EC 2.7.4.7). Catalysed by hydroxymethylpyrimidine/phosphomethylpyrimidine kinase: HPPN135_04190.
- 4-Amino-5-hydroxymethyl-2-methylpyrimidine diphosphate + 2-(2-Carboxy-4-methylthiazol-5-yl)ethyl phosphate => Thiamin monophosphate. 4-Amino-5-hydroxymethyl-2-methylpyrimidine diphosphate + 2-(2-Carboxy-4-methylthiazol-5-yl)ethyl phosphate <=> Thiamin monophosphate + Diphosphate + CO2 (R10712, EC 2.5.1.3). Catalysed by thiamine-phosphate pyrophosphorylase: thiE (HPPN135_04185).
- Demethylmenaquinol => Menaquinol. Demethylmenaquinol + S-Adenosyl-L-methionine <=> Menaquinol + S-Adenosyl-L-homocysteine (R09736, EC 2.1.1.163). Catalysed by demethylmenaquinone methyltransferase / 2-methoxy-6-polyprenyl-1,4-benzoquinol methylase: ubiE (HPPN135_07510).
- 4-Hydroxybenzoate + all-trans-Polyprenyl diphosphate => 4-Hydroxy-3-polyprenylbenzoate. all-trans-Polyprenyl diphosphate + 4-Hydroxybenzoate <=> 4-Hydroxy-3-polyprenylbenzoate + Diphosphate (R05000, EC 2.5.1.39). Catalysed by 4-hydroxybenzoate polyprenyltransferase: ubiA (HPPN135_06955).
- 4-Hydroxy-3-polyprenylbenzoate => 2-Polyprenylphenol. 2-Polyprenylphenol + CO2 <=> 4-Hydroxy-3-polyprenylbenzoate (R04985, EC 4.1.1.98). Catalysed by 4-hydroxy-3-polyprenylbenzoate decarboxylase: HPPN135_05365; flavin prenyltransferase: HPPN135_07470.
- 2-Methoxy-6-all-trans-polyprenyl-1,4-benzoquinol => 5-Methoxy-2-methyl-3-(all-trans-polyprenyl)benzene-1,4-diol. S-Adenosyl-L-methionine + 2-Methoxy-6-all-trans-polyprenyl-1,4-benzoquinol <=> S-Adenosyl-L-homocysteine + 5-Methoxy-2-methyl-3-(all-trans-polyprenyl)benzene-1,4-diol (R09737, EC 2.1.1.201). Catalysed by demethylmenaquinone methyltransferase / 2-methoxy-6-polyprenyl-1,4-benzoquinol methylase: ubiE.
- Coproporphyrin III => Fe-coproporphyrin III. Fe-coproporphyrin III + 2 H+ <=> Coproporphyrin III + Fe2+ (R11329, EC 4.99.1.9). Catalysed by protoporphyrin/coproporphyrin ferrochelatase: hemH.
- 7,8-Dihydroneopterin => 6-(Hydroxymethyl)-7,8-dihydropterin. 7,8-Dihydroneopterin <=> Glycolaldehyde + 6-(Hydroxymethyl)-7,8-dihydropterin (R03504, EC 4.1.2.25). Catalysed by 7,8-dihydroneopterin aldolase/epimerase/oxygenase: HPPN135_07640.
- 6-(Hydroxymethyl)-7,8-dihydropterin => Dihydropteroate. 6-(Hydroxymethyl)-7,8-dihydropterin + 4-Aminobenzoate <=> Dihydropteroate + H2O (R03066, EC 2.5.1.15). Catalysed by dihydropteroate synthase: HPPN135_06315.
- 6-Hydroxymethyl-7,8-dihydropterin diphosphate => Dihydropteroate. 6-Hydroxymethyl-7,8-dihydropterin diphosphate + 4-Aminobenzoate <=> Diphosphate + Dihydropteroate (R03067, EC 2.5.1.15). Catalysed by dihydropteroate synthase: HPPN135_06315.
- Dihydropteroate => Dihydrofolate. ATP + Dihydropteroate + L-Glutamate <=> ADP + Orthophosphate + Dihydrofolate (R02237, EC 6.3.2.12, 6.3.2.17). Catalysed by dihydrofolate synthase / folylpolyglutamate synthase: HPPN135_07920.
- D-Glucose 1-phosphate => UDP-glucose. UTP + D-Glucose 1-phosphate <=> Diphosphate + UDP-glucose (R00289, EC 2.7.7.9). Catalysed by UTP--glucose-1-phosphate uridylyltransferase: HPPN135_03190.
- O-Phospho-4-hydroxy-L-threonine => 2-Amino-3-oxo-4-phosphonooxybutyrate. O-Phospho-4-hydroxy-L-threonine + NAD+ <=> 2-Amino-3-oxo-4-phosphonooxybutyrate + NADH + H+ (R05681, EC 1.1.1.262). Catalysed by 4-hydroxythreonine-4-phosphate dehydrogenase: pdxA (HPPN135_08105).
- 2-Amino-3-oxo-4-phosphonooxybutyrate => 3-Amino-2-oxopropyl phosphate. 2-Amino-3-oxo-4-phosphonooxybutyrate <=> 3-Amino-2-oxopropyl phosphate + CO2 (R07406, EC 1.1.1.262). Catalysed by 4-hydroxythreonine-4-phosphate dehydrogenase: pdxA.
- 3-Amino-2-oxopropyl phosphate => Pyridoxine phosphate. 3-Amino-2-oxopropyl phosphate + 1-Deoxy-D-xylulose 5-phosphate <=> Pyridoxine phosphate + Orthophosphate + 2 H2O (R05838, EC 2.6.99.2). Catalysed by pyridoxine 5-phosphate synthase: HPPN135_08100.
- Thiamine => Thiamin diphosphate. ATP + Thiamine <=> AMP + Thiamin diphosphate (R00619, EC 2.7.6.2). Catalysed by thiamine pyrophosphokinase: HPPN135_06615.
- 6-Amino-6-deoxyfutalosine => Futalosine. 6-Amino-6-deoxyfutalosine + H2O <=> Futalosine + Ammonia (R10695, EC 3.5.4.40). Catalysed by aminodeoxyfutalosine deaminase: HPPN135_01380.
- 8-Amino-7-(carboxyamino)nonanoate => Dethiobiotin. 8-Amino-7-(carboxyamino)nonanoate + ATP <=> Dethiobiotin + ADP + Orthophosphate (R12934, EC 6.3.3.3). Catalysed by dethiobiotin synthetase: HPPN135_00140.
- Chorismate => 4-Amino-4-deoxychorismate. Chorismate + L-Glutamine <=> 4-Amino-4-deoxychorismate + L-Glutamate (R01716, EC 2.6.1.85). Catalysed by para-aminobenzoate synthetase / 4-amino-4-deoxychorismate lyase: HPPN135_01510.
- 4-Amino-4-deoxychorismate => 4-Aminobenzoate. 4-Amino-4-deoxychorismate <=> 4-Aminobenzoate + Pyruvate (R05553, EC 4.1.3.38). Catalysed by para-aminobenzoate synthetase / 4-amino-4-deoxychorismate lyase: HPPN135_01510.
- GTP => 7,8-Dihydroneopterin 3'-triphosphate. GTP + H2O <=> 7,8-Dihydroneopterin 3'-triphosphate + Formate (R00424, EC 3.5.4.16). Catalysed by GTP cyclohydrolase IA: folE (HPPN135_04585); GTP cyclohydrolase I: HPPN135_04750.
- 7,8-Dihydroneopterin 3'-triphosphate => 6-Pyruvoyltetrahydropterin. 7,8-Dihydroneopterin 3'-triphosphate <=> 6-Pyruvoyltetrahydropterin + Triphosphate (R04286, EC 4.2.3.12). Catalysed by 6-pyruvoyltetrahydropterin/6-carboxytetrahydropterin synthase: HPPN135_04605.
- 4-Methyl-5-(2-phosphooxyethyl)thiazole + 4-Amino-5-hydroxymethyl-2-methylpyrimidine diphosphate => Thiamin monophosphate. 4-Amino-5-hydroxymethyl-2-methylpyrimidine diphosphate + 4-Methyl-5-(2-phosphooxyethyl)thiazole <=> Diphosphate + Thiamin monophosphate (R03223, EC 2.5.1.3). Catalysed by thiamine-phosphate pyrophosphorylase: thiE.
- NAD+ => NADP+. ATP + NAD+ <=> ADP + NADP+ (R00104, EC 2.7.1.23). Catalysed by NAD+ kinase: HPPN135_07790.
- Tetrahydrofolate <=> THF-L-glutamate. ATP + Tetrahydrofolate + L-Glutamate <=> ADP + Orthophosphate + THF-L-glutamate (R00942, EC 6.3.2.17). Catalysed by dihydrofolate synthase / folylpolyglutamate synthase: HPPN135_07920.
- Thiamine => 5-(2-Hydroxyethyl)-4-methylthiazole + 4-Amino-5-hydroxymethyl-2-methylpyrimidine. Thiamine + H2O <=> 4-Amino-5-hydroxymethyl-2-methylpyrimidine + 5-(2-Hydroxyethyl)-4-methylthiazole + H+ (R02133, EC 3.5.99.2). Catalysed by thiaminase (transcriptional activator TenA): HPPN135_06605.
- 4-Amino-5-hydroxymethyl-2-methylpyrimidine => 4-Amino-2-methyl-5-(phosphooxymethyl)pyrimidine. ATP + 4-Amino-5-hydroxymethyl-2-methylpyrimidine <=> ADP + 4-Amino-2-methyl-5-(phosphooxymethyl)pyrimidine (R03471, EC 2.7.1.49). Catalysed by hydroxymethylpyrimidine/phosphomethylpyrimidine kinase: HPPN135_04190.
- 5-(2-Hydroxyethyl)-4-methylthiazole => 4-Methyl-5-(2-phosphooxyethyl)thiazole. ATP + 5-(2-Hydroxyethyl)-4-methylthiazole <=> ADP + 4-Methyl-5-(2-phosphooxyethyl)thiazole (R04448, EC 2.7.1.50). Catalysed by hydroxyethylthiazole kinase: HPPN135_04195.
- L-Methionine => S-Adenosyl-L-methionine. Orthophosphate + Diphosphate + S-Adenosyl-L-methionine <=> ATP + L-Methionine + H2O (R00177, EC 2.5.1.6). Catalysed by S-adenosylmethionine synthetase: HPPN135_00995.
- L-Cysteine => [Enzyme]-S-sulfanylcysteine. [Enzyme]-cysteine + L-Cysteine <=> [Enzyme]-S-sulfanylcysteine + L-Alanine (R07460, EC 2.8.1.7). Catalysed by cysteine desulfurase: HPPN135_01130.
- THF-polyglutamate <=> THF-polyglutamate. ATP + THF-polyglutamate(n) + L-Glutamate <=> ADP + Orthophosphate + THF-polyglutamate(n+1) (R04241, EC 6.3.2.17). Catalysed by dihydrofolate synthase / folylpolyglutamate synthase: HPPN135_07920.

Other genes on the map
- HPPN135_02105: 2-amino-4-hydroxy-6-hydroxymethyldihydropteridine pyrophosphokinase [K00950; EC 2.7.6.3]

Name of this pathway: Biosynthesis of cofactors - Helicobacter pylori Puno135
KEGG pathway heu01240
Class: Pathway map

Modules complete in this genome
- Adenine ribonucleotide biosynthesis, IMP => ADP,ATP (M00049)
- Pyrimidine ribonucleotide biosynthesis, UMP => UDP/UTP,CDP/CTP (M00052)
- Coenzyme A biosynthesis, pantothenate => CoA (M00120)
- Heme biosynthesis, plants and bacteria, glutamate => heme (M00121)
- Biotin biosynthesis, pimeloyl-ACP/CoA => biotin (M00123)
- Molybdenum cofactor biosynthesis, GTP => molybdenum cofactor (M00880)
- Menaquinone biosynthesis, modified futalosine pathway (M00931)
